One subsystem of Pseudomonas putida GB-1 SEED model (ModelSEED/ProjectNotebooks), a genome-scale metabolic model of Pseudomonas putida: 19 reactions and 17 genes.

1. 2-Amino-4-hydroxy-6-(D-erythro-1,2,3-trihydroxypropyl)-7,8-, EC 4.1.2.25
   Dihydroneopterin ⇌ Glycolaldehyde + 6-hydroxymethyl dihydropterin  (cytosol)
   Genes: peg.418

2. ATP:2-amino-4-hydroxy-6-hydroxymethyl-7,8-dihydropteridine, EC 2.7.6.3
   ATP + 6-hydroxymethyl dihydropterin ⇌ AMP + 2-Amino-4-hydroxy-6-hydroxymethyl-7-8-dihydropteridinediphosphate  (cytosol)
   Genes: (peg.419) or (peg.4667)

3. 2-Amino-4-hydroxy-6-hydroxymethyl-7,8-dihydropteridine-, EC 2.5.1.15
   ABEE + 2-Amino-4-hydroxy-6-hydroxymethyl-7-8-dihydropteridinediphosphate → PPi + Dihydropteroate  (cytosol)
   Genes: peg.4688

4. 2-Amino-4-hydroxy-6-hydroxymethyl-7,8-dihydropteridine:4-, EC 2.5.1.15
   ABEE + 6-hydroxymethyl dihydropterin ⇌ H2O + Dihydropteroate  (cytosol)
   Genes: peg.4688

5. 7,8-dihydropteroate:L-glutamate ligase (ADP-forming), EC 6.3.2.12
   ATP + L-Glutamate + Dihydropteroate → ADP + Phosphate + H+ + Dihydrofolate  (cytosol)
   Genes: peg.1520

6. 5,6,7,8-Tetrahydrofolate:NADP+ oxidoreductase, EC 1.5.1.3
   NADP + Tetrahydrofolate ⇌ NADPH + H+ + Dihydrofolate  (cytosol)
   Genes: (peg.4587) or (peg.5150)

7. Dihydrofolate:NADP+ oxidoreductase, EC 1.5.1.3
   NADP + Dihydrofolate ⇌ NADPH + H+ + Folate  (cytosol)
   Genes: (peg.4587) or (peg.5150)

8. 2'-Deoxyguanosine 5'-triphosphate pyrophosphohydrolase, EC 3.6.1.19
   H2O + dGTP → PPi + dGMP  (cytosol)
   Genes: peg.1249

9. 5,10-Methylenetetrahydrofolate:glycine hydroxymethyltransferase, EC 2.1.2.1
   H2O + Glycine + 5-10-Methylenetetrahydrofolate ⇌ L-Serine + Tetrahydrofolate  (cytosol)
   Genes: (peg.3070) or (peg.342) or (peg.697)

10. Tetrahydrofolate:L-glutamate gamma-ligase (ADP-forming), EC 6.3.2.17
   ATP + L-Glutamate + Tetrahydrofolate → ADP + Phosphate + H+ + THF-L-glutamate  (cytosol)
   Genes: peg.1520

11. XTP pyrophosphohydrolase, EC 3.6.1.19
   H2O + XTP → PPi + XMP  (cytosol)
   Genes: peg.1249

12. 5,10-methylenetetrahydrofolate:NADP+ oxidoreductase, EC 1.5.1.5
   NADP + 5-10-Methylenetetrahydrofolate ⇌ NADPH + 5-10-Methenyltetrahydrofolate  (cytosol)
   Genes: (peg.1886) or (peg.2090)

13. chorismate:L-glutamine aminotransferase, EC 2.6.1.85
   L-Glutamine + Chorismate ⇌ L-Glutamate + ADC  (cytosol)
   Genes: (peg.1917) or (peg.445)

14. 4-amino-4-deoxychorismate pyruvate-lyase, EC 4.1.3.38
   ADC → Pyruvate + H+ + ABEE  (cytosol)
   Genes: peg.1482

15. 2'-Deoxyinosine-5'-triphosphate pyrophosphohydrolase, EC 3.6.1.19
   H2O + dITP → PPi + dIMP  (cytosol)
   Genes: peg.1249

16. Uridine triphosphate pyrophosphohydrolase, EC 3.6.1.8
   H2O + UTP → PPi + UMP  (cytosol)
   Genes: peg.1249

17. dUTP nucleotidohydrolase, EC 3.6.1.19
   H2O + dUTP → PPi + dUMP  (cytosol)
   Genes: (peg.1249) or (peg.5302)

18. Guanosine 5'-triphosphate pyrophosphohydrolase, EC 3.6.1.8
   H2O + GTP → PPi + GMP  (cytosol)
   Genes: peg.1249

19. Inosine 5'-triphosphate pyrophosphohydrolase, EC 3.6.1.8
   H2O + ITP → PPi + IMP  (cytosol)
   Genes: peg.1249

Genes: peg.4688, peg.1482, peg.418, peg.1249, peg.3070, peg.342, peg.697, peg.1886, peg.2090, peg.1520, peg.419, peg.4667, peg.1917, peg.445, peg.5302, peg.4587, peg.5150

Subsystem: Folate Biosynthesis